Glycerolipid metabolism in Saccharomyces cerevisiae S288C (part 1 of 2)
Subsystem of The Consensus Genome-Scale Metabolic Model of Yeast (hongzhonglu/digital_cell_course), a genome-scale metabolic model of Saccharomyces cerevisiae S288C. It holds 188 reactions and 28 genes.

1. alcohol dehydrogenase (glycerol, NADP) (r_0164), EC 1.1.1.-, 1.1.1.21
   D-glyceraldehyde + H+ + NADPH → glycerol + NADP(+)  (cytoplasm)
   Genes: YPR1 or GRE3
   Evidence: PMID 12210903
   KEGG R01041; MetaNetX MNXR95711

2. glycerol dehydrogenase (NADP-dependent) (r_0487), EC 1.1.1.156
   glycerol + NADP(+) → glycerone + H+ + NADPH  (cytoplasm)
   Genes: GCY1
   Evidence: PMID 11113971
   KEGG R01039; MetaNetX MNXR100327

3. dihydroxyacetone kinase (r_0354), EC 2.7.1.28, 2.7.1.29
   ATP + glycerone → ADP + dihydroxyacetone phosphate + H+  (cytoplasm)
   Genes: DAK2 or DAK1
   KEGG R01011; MetaNetX MNXR97361

4. glycerol kinase (r_0488), EC 2.7.1.30
   ATP + glycerol → ADP + glycerol 3-phosphate + H+  (cytoplasm)
   Genes: GUT1
   KEGG R00847; MetaNetX MNXR100348

5. glycerol-3-phosphatase (r_0489), EC 3.1.3.21
   glycerol 3-phosphate + H2O → glycerol + phosphate  (cytoplasm)
   Genes: GPP2 or GPP1
   KEGG R00841; MetaNetX MNXR99894

6. glycerol-3-phosphate acyltransferase (16:0), ER membrane (r_2308), EC 2.3.1.15, 2.3.1.42
   2 H+ + palmitoyl-CoA + glycerol 3-phosphate → CoA + 1-acyl-sn-glycerol 3-phosphate (16:0)  (endoplasmic reticulum membrane)
   Genes: SCT1 or GPT2
   Evidence: PMID 22345606
   Note: model.S(1281,1000) curated (PR #222)

7. 1-acyl-sn-glycerol-3-phosphate acyltransferase (1-16:0, 2-16:1), ER membrane (r_2332), EC 2.3.1.23, 2.3.1.51
   palmitoleoyl-CoA(4-) + 1-acyl-sn-glycerol 3-phosphate (16:0) → CoA + phosphatidate (1-16:0, 2-16:1)  (endoplasmic reticulum membrane)
   Genes: ALE1
   Evidence: PMID 22345606

8. PA phosphatase (1-16:0, 2-16:1), ER membrane (r_2344), EC 3.1.3.4
   H2O + phosphatidate (1-16:0, 2-16:1) → 2 H+ + phosphate + diglyceride (1-16:0, 2-16:1)  (endoplasmic reticulum membrane)
   Genes: PAH1
   Evidence: PMID 22345606
   Note: model.S(1281,1036) curated (PR #222)

9. diacylglycerol acyltransferase (1-16:0, 2-16:1, 3-16:0), ER membrane (r_2368), EC 2.3.1.20, 2.3.1.22, 2.3.1.26
   palmitoyl-CoA + diglyceride (1-16:0, 2-16:1) → CoA + triglyceride (1-16:0, 2-16:1, 3-16:0)  (endoplasmic reticulum membrane)
   Genes: ARE1 or ARE2 or DGA1
   Evidence: PMID 22345606

10. diacylglycerol acyltransferase (1-16:0, 2-16:1, 3-16:1), ER membrane (r_2376), EC 2.3.1.20, 2.3.1.22, 2.3.1.26
   palmitoleoyl-CoA(4-) + diglyceride (1-16:0, 2-16:1) → CoA + triglyceride (1-16:0, 2-16:1, 3-16:1)  (endoplasmic reticulum membrane)
   Genes: ARE1 or ARE2 or DGA1
   Evidence: PMID 22345606

11. diacylglycerol acyltransferase (1-16:0, 2-16:1, 3-18:0), ER membrane (r_2384), EC 2.3.1.20, 2.3.1.22, 2.3.1.26
   stearoyl-CoA + diglyceride (1-16:0, 2-16:1) → CoA + triglyceride (1-16:0, 2-16:1, 3-18:0)  (endoplasmic reticulum membrane)
   Genes: ARE1 or ARE2 or DGA1
   Evidence: PMID 22345606

12. diacylglycerol acyltransferase (1-16:0, 2-16:1, 3-18:1), ER membrane (r_2392), EC 2.3.1.20, 2.3.1.22, 2.3.1.26
   oleoyl-CoA + diglyceride (1-16:0, 2-16:1) → CoA + triglyceride (1-16:0, 2-16:1, 3-18:1)  (endoplasmic reticulum membrane)
   Genes: ARE1 or ARE2 or DGA1
   Evidence: PMID 22345606

13. 1-acyl-sn-glycerol-3-phosphate acyltransferase (1-16:0, 2-18:1), ER membrane (r_2333), EC 2.3.1.23, 2.3.1.51
   oleoyl-CoA + 1-acyl-sn-glycerol 3-phosphate (16:0) → CoA + phosphatidate (1-16:0, 2-18:1)  (endoplasmic reticulum membrane)
   Genes: SLC1 or ALE1
   Evidence: PMID 22345606

14. PA phosphatase (1-16:0, 2-18:1), ER membrane (r_2345), EC 3.1.3.4
   H2O + phosphatidate (1-16:0, 2-18:1) → 2 H+ + phosphate + diglyceride (1-16:0, 2-18:1)  (endoplasmic reticulum membrane)
   Genes: PAH1
   Evidence: PMID 22345606
   Note: model.S(1281,1037) curated (PR #222)

15. diacylglycerol acyltransferase (1-16:0, 2-18:1, 3-16:0), ER membrane (r_2369), EC 2.3.1.20, 2.3.1.22, 2.3.1.26
   palmitoyl-CoA + diglyceride (1-16:0, 2-18:1) → CoA + triglyceride (1-16:0, 2-18:1, 3-16:0)  (endoplasmic reticulum membrane)
   Genes: ARE1 or ARE2 or DGA1
   Evidence: PMID 22345606

16. diacylglycerol acyltransferase (1-16:0, 2-18:1, 3-16:1), ER membrane (r_2377), EC 2.3.1.20, 2.3.1.22, 2.3.1.26
   palmitoleoyl-CoA(4-) + diglyceride (1-16:0, 2-18:1) → CoA + triglyceride (1-16:0, 2-18:1, 3-16:1)  (endoplasmic reticulum membrane)
   Genes: ARE1 or ARE2 or DGA1
   Evidence: PMID 22345606

17. diacylglycerol acyltransferase (1-16:0, 2-18:1, 3-18:0), ER membrane (r_2385), EC 2.3.1.20, 2.3.1.22, 2.3.1.26
   stearoyl-CoA + diglyceride (1-16:0, 2-18:1) → CoA + triglyceride (1-16:0, 2-18:1, 3-18:0)  (endoplasmic reticulum membrane)
   Genes: ARE1 or ARE2 or DGA1
   Evidence: PMID 22345606

18. diacylglycerol acyltransferase (1-16:0, 2-18:1, 3-18:1), ER membrane (r_2393), EC 2.3.1.20, 2.3.1.22, 2.3.1.26
   oleoyl-CoA + diglyceride (1-16:0, 2-18:1) → CoA + triglyceride (1-16:0, 2-18:1, 3-18:1)  (endoplasmic reticulum membrane)
   Genes: ARE1 or ARE2 or DGA1
   Evidence: PMID 22345606

19. glycerol-3-phosphate acyltransferase (16:1), ER membrane (r_2309), EC 2.3.1.15, 2.3.1.42
   2 H+ + palmitoleoyl-CoA(4-) + glycerol 3-phosphate → CoA + 1-acyl-sn-glycerol 3-phosphate (16:1)  (endoplasmic reticulum membrane)
   Genes: SCT1 or GPT2
   Evidence: PMID 22345606
   Note: model.S(1281,1001) curated (PR #222)

20. 1-acyl-sn-glycerol-3-phosphate acyltransferase (1-16:1, 2-16:1), ER membrane (r_2334), EC 2.3.1.23, 2.3.1.51
   palmitoleoyl-CoA(4-) + 1-acyl-sn-glycerol 3-phosphate (16:1) → CoA + phosphatidate (1-16:1, 2-16:1)  (endoplasmic reticulum membrane)
   Genes: ALE1
   Evidence: PMID 22345606

21. PA phosphatase (1-16:1, 2-16:1), ER membrane (r_2346), EC 3.1.3.4
   H2O + phosphatidate (1-16:1, 2-16:1) → 2 H+ + phosphate + diglyceride (1-16:1, 2-16:1)  (endoplasmic reticulum membrane)
   Genes: PAH1
   Evidence: PMID 22345606
   Note: model.S(1281,1038) curated (PR #222)

22. diacylglycerol acyltransferase (1-16:1, 2-16:1, 3-16:0), ER membrane (r_2370), EC 2.3.1.20, 2.3.1.22, 2.3.1.26
   palmitoyl-CoA + diglyceride (1-16:1, 2-16:1) → CoA + triglyceride (1-16:1, 2-16:1, 3-16:0)  (endoplasmic reticulum membrane)
   Genes: ARE1 or ARE2 or DGA1
   Evidence: PMID 22345606

23. diacylglycerol acyltransferase (1-16:1, 2-16:1, 3-16:1), ER membrane (r_2378), EC 2.3.1.20, 2.3.1.22, 2.3.1.26
   palmitoleoyl-CoA(4-) + diglyceride (1-16:1, 2-16:1) → CoA + triglyceride (1-16:1, 2-16:1, 3-16:1)  (endoplasmic reticulum membrane)
   Genes: ARE1 or ARE2 or DGA1
   Evidence: PMID 22345606

24. diacylglycerol acyltransferase (1-16:1, 2-16:1, 3-18:0), ER membrane (r_2386), EC 2.3.1.20, 2.3.1.22, 2.3.1.26
   stearoyl-CoA + diglyceride (1-16:1, 2-16:1) → CoA + triglyceride (1-16:1, 2-16:1, 3-18:0)  (endoplasmic reticulum membrane)
   Genes: ARE1 or ARE2 or DGA1
   Evidence: PMID 22345606

25. diacylglycerol acyltransferase (1-16:1, 2-16:1, 3-18:1), ER membrane (r_2394), EC 2.3.1.20, 2.3.1.22, 2.3.1.26
   oleoyl-CoA + diglyceride (1-16:1, 2-16:1) → CoA + triglyceride (1-16:1, 2-16:1, 3-18:1)  (endoplasmic reticulum membrane)
   Genes: ARE1 or ARE2 or DGA1
   Evidence: PMID 22345606

26. 1-acyl-sn-glycerol-3-phosphate acyltransferase (1-16:1, 2-18:1), ER membrane (r_2335), EC 2.3.1.23, 2.3.1.51
   oleoyl-CoA + 1-acyl-sn-glycerol 3-phosphate (16:1) → CoA + phosphatidate (1-16:1, 2-18:1)  (endoplasmic reticulum membrane)
   Genes: SLC1 or ALE1
   Evidence: PMID 22345606

27. PA phosphatase (1-16:1, 2-18:1), ER membrane (r_2347), EC 3.1.3.4
   H2O + phosphatidate (1-16:1, 2-18:1) → 2 H+ + phosphate + diglyceride (1-16:1, 2-18:1)  (endoplasmic reticulum membrane)
   Genes: PAH1
   Evidence: PMID 22345606
   Note: model.S(1281,1039) curated (PR #222)

28. diacylglycerol acyltransferase (1-16:1, 2-18:1, 3-16:0), ER membrane (r_2371), EC 2.3.1.20, 2.3.1.22, 2.3.1.26
   palmitoyl-CoA + diglyceride (1-16:1, 2-18:1) → CoA + triglyceride (1-16:1, 2-18:1, 3-16:0)  (endoplasmic reticulum membrane)
   Genes: ARE1 or ARE2 or DGA1
   Evidence: PMID 22345606

29. diacylglycerol acyltransferase (1-16:1, 2-18:1, 3-16:1), ER membrane (r_2379), EC 2.3.1.20, 2.3.1.22, 2.3.1.26
   palmitoleoyl-CoA(4-) + diglyceride (1-16:1, 2-18:1) → CoA + triglyceride (1-16:1, 2-18:1, 3-16:1)  (endoplasmic reticulum membrane)
   Genes: ARE1 or ARE2 or DGA1
   Evidence: PMID 22345606

30. diacylglycerol acyltransferase (1-16:1, 2-18:1, 3-18:0), ER membrane (r_2387), EC 2.3.1.20, 2.3.1.22, 2.3.1.26
   stearoyl-CoA + diglyceride (1-16:1, 2-18:1) → CoA + triglyceride (1-16:1, 2-18:1, 3-18:0)  (endoplasmic reticulum membrane)
   Genes: ARE1 or ARE2 or DGA1
   Evidence: PMID 22345606

31. diacylglycerol acyltransferase (1-16:1, 2-18:1, 3-18:1), ER membrane (r_2395), EC 2.3.1.20, 2.3.1.22, 2.3.1.26
   oleoyl-CoA + diglyceride (1-16:1, 2-18:1) → CoA + triglyceride (1-16:1, 2-18:1, 3-18:1)  (endoplasmic reticulum membrane)
   Genes: ARE1 or ARE2 or DGA1
   Evidence: PMID 22345606

32. glycerol-3-phosphate acyltransferase (18:0), ER membrane (r_2310), EC 2.3.1.15, 2.3.1.42
   2 H+ + stearoyl-CoA + glycerol 3-phosphate → CoA + 1-acyl-sn-glycerol 3-phosphate (18:0)  (endoplasmic reticulum membrane)
   Genes: GPT2
   Evidence: PMID 22345606
   Note: model.S(1281,1002) curated (PR #222)

33. 1-acyl-sn-glycerol-3-phosphate acyltransferase (1-18:0, 2-16:1), ER membrane (r_2336), EC 2.3.1.23, 2.3.1.51
   palmitoleoyl-CoA(4-) + 1-acyl-sn-glycerol 3-phosphate (18:0) → CoA + phosphatidate (1-18:0, 2-16:1)  (endoplasmic reticulum membrane)
   Genes: ALE1
   Evidence: PMID 22345606

34. PA phosphatase (1-18:0, 2-16:1), ER membrane (r_2348), EC 3.1.3.4
   H2O + phosphatidate (1-18:0, 2-16:1) → 2 H+ + phosphate + diglyceride (1-18:0, 2-16:1)  (endoplasmic reticulum membrane)
   Genes: PAH1
   Evidence: PMID 22345606
   Note: model.S(1281,1040) curated (PR #222)

35. diacylglycerol acyltransferase (1-18:0, 2-16:1, 3-16:0), ER membrane (r_2372), EC 2.3.1.20, 2.3.1.22, 2.3.1.26
   palmitoyl-CoA + diglyceride (1-18:0, 2-16:1) → CoA + triglyceride (1-18:0, 2-16:1, 3-16:0)  (endoplasmic reticulum membrane)
   Genes: ARE1 or ARE2 or DGA1
   Evidence: PMID 22345606

36. diacylglycerol acyltransferase (1-18:0, 2-16:1, 3-16:1), ER membrane (r_2380), EC 2.3.1.20, 2.3.1.22, 2.3.1.26
   palmitoleoyl-CoA(4-) + diglyceride (1-18:0, 2-16:1) → CoA + triglyceride (1-18:0, 2-16:1, 3-16:1)  (endoplasmic reticulum membrane)
   Genes: ARE1 or ARE2 or DGA1
   Evidence: PMID 22345606

37. diacylglycerol acyltransferase (1-18:0, 2-16:1, 3-18:0), ER membrane (r_2388), EC 2.3.1.20, 2.3.1.22, 2.3.1.26
   stearoyl-CoA + diglyceride (1-18:0, 2-16:1) → CoA + triglyceride (1-18:0, 2-16:1, 3-18:0)  (endoplasmic reticulum membrane)
   Genes: ARE1 or ARE2 or DGA1
   Evidence: PMID 22345606

38. diacylglycerol acyltransferase (1-18:0, 2-16:1, 3-18:1), ER membrane (r_2396), EC 2.3.1.20, 2.3.1.22, 2.3.1.26
   oleoyl-CoA + diglyceride (1-18:0, 2-16:1) → CoA + triglyceride (1-18:0, 2-16:1, 3-18:1)  (endoplasmic reticulum membrane)
   Genes: ARE1 or ARE2 or DGA1
   Evidence: PMID 22345606

39. 1-acyl-sn-glycerol-3-phosphate acyltransferase (1-18:0, 2-18:1), ER membrane (r_2337), EC 2.3.1.23, 2.3.1.51
   oleoyl-CoA + 1-acyl-sn-glycerol 3-phosphate (18:0) → CoA + phosphatidate (1-18:0, 2-18:1)  (endoplasmic reticulum membrane)
   Genes: SLC1 or ALE1
   Evidence: PMID 22345606

40. PA phosphatase (1-18:0, 2-18:1), ER membrane (r_2349), EC 3.1.3.4
   H2O + phosphatidate (1-18:0, 2-18:1) → 2 H+ + phosphate + diglyceride (1-18:0, 2-18:1)  (endoplasmic reticulum membrane)
   Genes: PAH1
   Evidence: PMID 22345606
   Note: model.S(1281,1041) curated (PR #222)

41. diacylglycerol acyltransferase (1-18:0, 2-18:1, 3-16:0), ER membrane (r_2373), EC 2.3.1.20, 2.3.1.22, 2.3.1.26
   palmitoyl-CoA + diglyceride (1-18:0, 2-18:1) → CoA + triglyceride (1-18:0, 2-18:1, 3-16:0)  (endoplasmic reticulum membrane)
   Genes: ARE1 or ARE2 or DGA1
   Evidence: PMID 22345606

42. diacylglycerol acyltransferase (1-18:0, 2-18:1, 3-16:1), ER membrane (r_2381), EC 2.3.1.20, 2.3.1.22, 2.3.1.26
   palmitoleoyl-CoA(4-) + diglyceride (1-18:0, 2-18:1) → CoA + triglyceride (1-18:0, 2-18:1, 3-16:1)  (endoplasmic reticulum membrane)
   Genes: ARE1 or ARE2 or DGA1
   Evidence: PMID 22345606

43. diacylglycerol acyltransferase (1-18:0, 2-18:1, 3-18:0), ER membrane (r_2389), EC 2.3.1.20, 2.3.1.22, 2.3.1.26
   stearoyl-CoA + diglyceride (1-18:0, 2-18:1) → CoA + triglyceride (1-18:0, 2-18:1, 3-18:0)  (endoplasmic reticulum membrane)
   Genes: ARE1 or ARE2 or DGA1
   Evidence: PMID 22345606

44. diacylglycerol acyltransferase (1-18:0, 2-18:1, 3-18:1), ER membrane (r_2397), EC 2.3.1.20, 2.3.1.22, 2.3.1.26
   oleoyl-CoA + diglyceride (1-18:0, 2-18:1) → CoA + triglyceride (1-18:0, 2-18:1, 3-18:1)  (endoplasmic reticulum membrane)
   Genes: ARE1 or ARE2 or DGA1
   Evidence: PMID 22345606

45. glycerol-3-phosphate acyltransferase (18:1), ER membrane (r_2311), EC 2.3.1.15, 2.3.1.42
   2 H+ + oleoyl-CoA + glycerol 3-phosphate → CoA + 1-acyl-sn-glycerol 3-phosphate (18:1)  (endoplasmic reticulum membrane)
   Genes: GPT2
   Evidence: PMID 22345606
   Note: model.S(1281,1003) curated (PR #222)

46. 1-acyl-sn-glycerol-3-phosphate acyltransferase (1-18:1, 2-18:1), ER membrane (r_2339), EC 2.3.1.23, 2.3.1.51
   oleoyl-CoA + 1-acyl-sn-glycerol 3-phosphate (18:1) → CoA + phosphatidate (1-18:1, 2-18:1)  (endoplasmic reticulum membrane)
   Genes: SLC1 or ALE1
   Evidence: PMID 22345606

47. PA phosphatase (1-18:1, 2-18:1), ER membrane (r_2351), EC 3.1.3.4
   H2O + phosphatidate (1-18:1, 2-18:1) → 2 H+ + phosphate + diglyceride (1-18:1, 2-18:1)  (endoplasmic reticulum membrane)
   Genes: PAH1
   Evidence: PMID 22345606
   Note: model.S(1281,1043) curated (PR #222)

48. diacylglycerol acyltransferase (1-18:1, 2-18:1, 3-16:0), ER membrane (r_2375), EC 2.3.1.20, 2.3.1.22, 2.3.1.26
   palmitoyl-CoA + diglyceride (1-18:1, 2-18:1) → CoA + triglyceride (1-18:1, 2-18:1, 3-16:0)  (endoplasmic reticulum membrane)
   Genes: ARE1 or ARE2 or DGA1
   Evidence: PMID 22345606

49. diacylglycerol acyltransferase (1-18:1, 2-18:1, 3-16:1), ER membrane (r_2383), EC 2.3.1.20, 2.3.1.22, 2.3.1.26
   palmitoleoyl-CoA(4-) + diglyceride (1-18:1, 2-18:1) → CoA + triglyceride (1-18:1, 2-18:1, 3-16:1)  (endoplasmic reticulum membrane)
   Genes: ARE1 or ARE2 or DGA1
   Evidence: PMID 22345606

50. diacylglycerol acyltransferase (1-18:1, 2-18:1, 3-18:0), ER membrane (r_2391), EC 2.3.1.20, 2.3.1.22, 2.3.1.26
   stearoyl-CoA + diglyceride (1-18:1, 2-18:1) → CoA + triglyceride (1-18:1, 2-18:1, 3-18:0)  (endoplasmic reticulum membrane)
   Genes: ARE1 or ARE2 or DGA1
   Evidence: PMID 22345606

51. diacylglycerol acyltransferase (1-18:1, 2-18:1, 3-18:1), ER membrane (r_2399), EC 2.3.1.20, 2.3.1.22, 2.3.1.26
   oleoyl-CoA + diglyceride (1-18:1, 2-18:1) → CoA + triglyceride (1-18:1, 2-18:1, 3-18:1)  (endoplasmic reticulum membrane)
   Genes: ARE1 or ARE2 or DGA1
   Evidence: PMID 22345606

52. dihydroxyacetone phosphate acyltransferase (16:0), ER membrane (r_2312), EC 2.3.1.15, 2.3.1.42
   2 H+ + palmitoyl-CoA + dihydroxyacetone phosphate → CoA + acylglycerone phosphate (16:0)  (endoplasmic reticulum membrane)
   Genes: SCT1 or GPT2
   Evidence: PMID 22345606
   Note: model.S(1281,1004) curated (PR #222)

53. dihydroxyacetone phosphate acyltransferase (16:1), ER membrane (r_2313), EC 2.3.1.15, 2.3.1.42
   2 H+ + palmitoleoyl-CoA(4-) + dihydroxyacetone phosphate → CoA + acylglycerone phosphate (16:1)  (endoplasmic reticulum membrane)
   Genes: SCT1 or GPT2
   Evidence: PMID 22345606
   Note: model.S(1281,1005) curated (PR #222)

54. dihydroxyacetone phosphate acyltransferase (18:0), ER membrane (r_2314), EC 2.3.1.15, 2.3.1.42
   2 H+ + stearoyl-CoA + dihydroxyacetone phosphate → CoA + acylglycerone phosphate (18:0)  (endoplasmic reticulum membrane)
   Genes: GPT2
   Evidence: PMID 22345606
   Note: model.S(1281,1006) curated (PR #222)

55. dihydroxyacetone phosphate acyltransferase (18:1), ER membrane (r_2315), EC 2.3.1.15, 2.3.1.42
   2 H+ + oleoyl-CoA + dihydroxyacetone phosphate → CoA + acylglycerone phosphate (18:1)  (endoplasmic reticulum membrane)
   Genes: GPT2
   Evidence: PMID 22345606
   Note: model.S(1281,1007) curated (PR #222)

56. glycerol-3-phosphate acyltransferase (16:0), lipid particle (r_2316), EC 2.3.1.15, 2.3.1.42
   glycerol 3-phosphate [lipid particle] + 2 H+ [endoplasmic reticulum membrane] + palmitoyl-CoA [lipid particle] → CoA [lipid particle] + 1-acyl-sn-glycerol 3-phosphate (16:0) [lipid particle]
   Genes: GPT2
   Evidence: PMID 22345606
   Note: model.S(1281,1008) curated (PR #222)

57. 1-acyl-sn-glycerol-3-phosphate acyltransferase (1-16:0, 2-18:1), lipid particle (r_2340), EC 2.3.1.51, 3.1.1.3
   oleoyl-CoA + 1-acyl-sn-glycerol 3-phosphate (16:0) → CoA + phosphatidate (1-16:0, 2-18:1)  (lipid particle)
   Genes: SLC1 or TGL4 or TGL5
   Evidence: PMID 22345606

58. glycerol-3-phosphate acyltransferase (16:1), lipid particle (r_2317), EC 2.3.1.15, 2.3.1.42
   glycerol 3-phosphate [lipid particle] + 2 H+ [endoplasmic reticulum membrane] + palmitoleoyl-CoA(4-) [lipid particle] → CoA [lipid particle] + 1-acyl-sn-glycerol 3-phosphate (16:1) [lipid particle]
   Genes: GPT2
   Evidence: PMID 22345606
   Note: model.S(1281,1009) curated (PR #222)

59. 1-acyl-sn-glycerol-3-phosphate acyltransferase (1-16:1, 2-18:1), lipid particle (r_2341), EC 2.3.1.51, 3.1.1.3
   oleoyl-CoA + 1-acyl-sn-glycerol 3-phosphate (16:1) → CoA + phosphatidate (1-16:1, 2-18:1)  (lipid particle)
   Genes: SLC1 or TGL4 or TGL5
   Evidence: PMID 22345606

60. glycerol-3-phosphate acyltransferase (18:0), lipid particle (r_2318), EC 2.3.1.15, 2.3.1.42
   glycerol 3-phosphate [lipid particle] + 2 H+ [endoplasmic reticulum membrane] + stearoyl-CoA [lipid particle] → CoA [lipid particle] + 1-acyl-sn-glycerol 3-phosphate (18:0) [lipid particle]
   Genes: GPT2
   Evidence: PMID 22345606
   Note: model.S(1281,1010) curated (PR #222)

61. 1-acyl-sn-glycerol-3-phosphate acyltransferase (1-18:0, 2-18:1), lipid particle (r_2342), EC 2.3.1.51, 3.1.1.3
   oleoyl-CoA + 1-acyl-sn-glycerol 3-phosphate (18:0) → CoA + phosphatidate (1-18:0, 2-18:1)  (lipid particle)
   Genes: SLC1 or TGL4 or TGL5
   Evidence: PMID 22345606

62. glycerol-3-phosphate acyltransferase (18:1), lipid particle (r_2319), EC 2.3.1.15, 2.3.1.42
   glycerol 3-phosphate [lipid particle] + 2 H+ [endoplasmic reticulum membrane] + oleoyl-CoA [lipid particle] → CoA [lipid particle] + 1-acyl-sn-glycerol 3-phosphate (18:1) [lipid particle]
   Genes: GPT2
   Evidence: PMID 22345606
   Note: model.S(1281,1011) curated (PR #222)

63. 1-acyl-sn-glycerol-3-phosphate acyltransferase (1-18:1, 2-18:1), lipid particle (r_2343), EC 2.3.1.51, 3.1.1.3
   oleoyl-CoA + 1-acyl-sn-glycerol 3-phosphate (18:1) → CoA + phosphatidate (1-18:1, 2-18:1)  (lipid particle)
   Genes: SLC1 or TGL4 or TGL5
   Evidence: PMID 22345606

64. dihydroxyacetone phosphate acyltransferase (16:0), lipid particle (r_2320), EC 2.3.1.15, 2.3.1.42
   dihydroxyacetone phosphate + 2 H+ + palmitoyl-CoA → CoA + acylglycerone phosphate (16:0)  (lipid particle)
   Genes: GPT2
   Evidence: PMID 22345606
   Note: model.S(605,1012) curated (PR #222)

65. dihydroxyacetone phosphate acyltransferase (16:1), lipid particle (r_2321), EC 2.3.1.15, 2.3.1.42
   dihydroxyacetone phosphate + 2 H+ + palmitoleoyl-CoA(4-) → CoA + acylglycerone phosphate (16:1)  (lipid particle)
   Genes: GPT2
   Evidence: PMID 22345606
   Note: model.S(605,1013) curated (PR #222)

66. dihydroxyacetone phosphate acyltransferase (18:0), lipid particle (r_2322), EC 2.3.1.15, 2.3.1.42
   dihydroxyacetone phosphate + 2 H+ + stearoyl-CoA → CoA + acylglycerone phosphate (18:0)  (lipid particle)
   Genes: GPT2
   Evidence: PMID 22345606
   Note: model.S(605,1014) curated (PR #222)

67. dihydroxyacetone phosphate acyltransferase (18:1), lipid particle (r_2323), EC 2.3.1.15, 2.3.1.42
   dihydroxyacetone phosphate + 2 H+ + oleoyl-CoA → CoA + acylglycerone phosphate (18:1)  (lipid particle)
   Genes: GPT2
   Evidence: PMID 22345606
   Note: model.S(605,1015) curated (PR #222)

68. PA phosphatase (1-18:1, 2-16:1), ER membrane (r_2350), EC 3.1.3.4
   H2O + phosphatidate (1-18:1, 2-16:1) → 2 H+ + phosphate + diglyceride (1-18:1, 2-16:1)  (endoplasmic reticulum membrane)
   Genes: PAH1
   Evidence: PMID 22345606
   Note: model.S(1281,1042) curated (PR #222)

69. diacylglycerol acyltransferase (1-18:1, 2-16:1, 3-16:0), ER membrane (r_2374), EC 2.3.1.20, 2.3.1.22, 2.3.1.26
   palmitoyl-CoA + diglyceride (1-18:1, 2-16:1) → CoA + triglyceride (1-18:1, 2-16:1, 3-16:0)  (endoplasmic reticulum membrane)
   Genes: ARE1 or ARE2 or DGA1
   Evidence: PMID 22345606

70. diacylglycerol acyltransferase (1-18:1, 2-16:1, 3-16:1), ER membrane (r_2382), EC 2.3.1.20, 2.3.1.22, 2.3.1.26
   palmitoleoyl-CoA(4-) + diglyceride (1-18:1, 2-16:1) → CoA + triglyceride (1-18:1, 2-16:1, 3-16:1)  (endoplasmic reticulum membrane)
   Genes: ARE1 or ARE2 or DGA1
   Evidence: PMID 22345606

71. diacylglycerol acyltransferase (1-18:1, 2-16:1, 3-18:0), ER membrane (r_2390), EC 2.3.1.20, 2.3.1.22, 2.3.1.26
   stearoyl-CoA + diglyceride (1-18:1, 2-16:1) → CoA + triglyceride (1-18:1, 2-16:1, 3-18:0)  (endoplasmic reticulum membrane)
   Genes: ARE1 or ARE2 or DGA1
   Evidence: PMID 22345606

72. diacylglycerol acyltransferase (1-18:1, 2-16:1, 3-18:1), ER membrane (r_2398), EC 2.3.1.20, 2.3.1.22, 2.3.1.26
   oleoyl-CoA + diglyceride (1-18:1, 2-16:1) → CoA + triglyceride (1-18:1, 2-16:1, 3-18:1)  (endoplasmic reticulum membrane)
   Genes: ARE1 or ARE2 or DGA1
   Evidence: PMID 22345606

73. lysoPA phosphatase (16:0), cytoplasm (r_3240)
   H2O + 1-acyl-sn-glycerol 3-phosphate (16:0) → 2 H+ + phosphate + 1-monoglyceride (16:0)  (cytoplasm)
   Genes: PHM8
   Evidence: PMID 22345606
   Note: model.S(601,1914) curated (PR #222)

74. lysoPA phosphatase (16:1), cytoplasm (r_3241)
   H2O + 1-acyl-sn-glycerol 3-phosphate (16:1) → 2 H+ + phosphate + 1-monoglyceride (16:1)  (cytoplasm)
   Genes: PHM8
   Evidence: PMID 22345606
   Note: model.S(601,1915) curated (PR #222)

75. lysoPA phosphatase (18:0), cytoplasm (r_3242)
   H2O + 1-acyl-sn-glycerol 3-phosphate (18:0) → 2 H+ + phosphate + 1-monoglyceride (18:0)  (cytoplasm)
   Genes: PHM8
   Evidence: PMID 22345606
   Note: model.S(601,1916) curated (PR #222)

76. lysoPA phosphatase (18:1), cytoplasm (r_3243)
   H2O + 1-acyl-sn-glycerol 3-phosphate (18:1) → 2 H+ + phosphate + 1-monoglyceride (18:1)  (cytoplasm)
   Genes: PHM8
   Evidence: PMID 22345606
   Note: model.S(601,1917) curated (PR #222)

77. lysoPA phosphatase (16:0), vacuolar membrane (r_3244), EC 3.1.3.4, 3.1.3.81
   H2O + 1-acyl-sn-glycerol 3-phosphate (16:0) → phosphate + 2 H+ + 1-monoglyceride (16:0)  (vacuolar membrane)
   Genes: DPP1
   Evidence: PMID 22345606
   Note: model.S(1658,1918) curated (PR #222)

78. lysoPA phosphatase (16:1), vacuolar membrane (r_3245), EC 3.1.3.4, 3.1.3.81
   H2O + 1-acyl-sn-glycerol 3-phosphate (16:1) → phosphate + 2 H+ + 1-monoglyceride (16:1)  (vacuolar membrane)
   Genes: DPP1
   Evidence: PMID 22345606
   Note: model.S(1658,1919) curated (PR #222)

79. lysoPA phosphatase (18:0), vacuolar membrane (r_3246), EC 3.1.3.4, 3.1.3.81
   H2O + 1-acyl-sn-glycerol 3-phosphate (18:0) → phosphate + 2 H+ + 1-monoglyceride (18:0)  (vacuolar membrane)
   Genes: DPP1
   Evidence: PMID 22345606
   Note: model.S(1658,1920) curated (PR #222)

80. lysoPA phosphatase (18:1), vacuolar membrane (r_3247), EC 3.1.3.4, 3.1.3.81
   H2O + 1-acyl-sn-glycerol 3-phosphate (18:1) → phosphate + 2 H+ + 1-monoglyceride (18:1)  (vacuolar membrane)
   Genes: DPP1
   Evidence: PMID 22345606
   Note: model.S(1658,1921) curated (PR #222)

81. lysoPA phosphatase (16:0), Golgi membrane (r_3248), EC 3.1.3.-, 3.1.3.4
   H2O + 1-acyl-sn-glycerol 3-phosphate (16:0) → phosphate + 2 H+ + 1-monoglyceride (16:0)  (Golgi membrane)
   Genes: LPP1
   Evidence: PMID 22345606
   Note: model.S(1640,1922) curated (PR #222)

82. lysoPA phosphatase (16:1), Golgi membrane (r_3249), EC 3.1.3.-, 3.1.3.4
   H2O + 1-acyl-sn-glycerol 3-phosphate (16:1) → phosphate + 2 H+ + 1-monoglyceride (16:1)  (Golgi membrane)
   Genes: LPP1
   Evidence: PMID 22345606
   Note: model.S(1640,1923) curated (PR #222)

83. lysoPA phosphatase (18:0), Golgi membrane (r_3250), EC 3.1.3.-, 3.1.3.4
   H2O + 1-acyl-sn-glycerol 3-phosphate (18:0) → phosphate + 2 H+ + 1-monoglyceride (18:0)  (Golgi membrane)
   Genes: LPP1
   Evidence: PMID 22345606
   Note: model.S(1640,1924) curated (PR #222)

84. lysoPA phosphatase (18:1), Golgi membrane (r_3251), EC 3.1.3.-, 3.1.3.4
   H2O + 1-acyl-sn-glycerol 3-phosphate (18:1) → phosphate + 2 H+ + 1-monoglyceride (18:1)  (Golgi membrane)
   Genes: LPP1
   Evidence: PMID 22345606
   Note: model.S(1640,1925) curated (PR #222)

85. TAG lipase (1-16:0, 2-16:1, 3-16:0), lipid particle (r_3264), EC 3.1.1.-, 3.1.1.3
   triglyceride (1-16:0, 2-16:1, 3-16:0) + H2O → H+ + palmitate + diglyceride (1-16:0, 2-16:1)  (lipid particle)
   Genes: LDH1 or TGL4 or TGL3 or TGL5 or ATG15
   Evidence: PMID 22345606

86. TAG lipase (1-16:0, 2-16:1, 3-16:1), lipid particle (r_3265), EC 3.1.1.-, 3.1.1.3
   triglyceride (1-16:0, 2-16:1, 3-16:1) + H2O → H+ + palmitoleate + diglyceride (1-16:0, 2-16:1)  (lipid particle)
   Genes: LDH1 or TGL4 or TGL3 or TGL5
   Evidence: PMID 22345606

87. TAG lipase (1-16:0, 2-16:1, 3-18:0), lipid particle (r_3266), EC 3.1.1.-, 3.1.1.3
   triglyceride (1-16:0, 2-16:1, 3-18:0) + H2O → H+ + stearate + diglyceride (1-16:0, 2-16:1)  (lipid particle)
   Genes: LDH1 or TGL4 or TGL3 or TGL5
   Evidence: PMID 22345606

88. TAG lipase (1-16:0, 2-16:1, 3-18:1), lipid particle (r_3267), EC 3.1.1.-, 3.1.1.3
   triglyceride (1-16:0, 2-16:1, 3-18:1) + H2O → H+ + oleate + diglyceride (1-16:0, 2-16:1)  (lipid particle)
   Genes: LDH1 or TGL4 or TGL3 or TGL5
   Evidence: PMID 22345606

89. TAG lipase (1-16:1, 2-16:1, 3-16:0), lipid particle (r_3268), EC 3.1.1.-, 3.1.1.3
   triglyceride (1-16:1, 2-16:1, 3-16:0) + H2O → H+ + palmitate + diglyceride (1-16:1, 2-16:1)  (lipid particle)
   Genes: LDH1 or TGL4 or TGL3 or TGL5
   Evidence: PMID 22345606

90. TAG lipase (1-16:1, 2-16:1, 3-16:1), lipid particle (r_3269), EC 3.1.1.-, 3.1.1.3
   triglyceride (1-16:1, 2-16:1, 3-16:1) + H2O → H+ + palmitoleate + diglyceride (1-16:1, 2-16:1)  (lipid particle)
   Genes: LDH1 or TGL4 or TGL3 or TGL5
   Evidence: PMID 22345606